Aminoacyl-tRNA biosynthesis in Clostridium cellulolyticum (strain ATCC 35319 / DSM 5812 / JCM 6584 / H10)
Subsystem of Path2Models BMID000000140414, a genome-scale metabolic model of Clostridium cellulolyticum (strain ATCC 35319 / DSM 5812 / JCM 6584 / H10). It holds 26 reactions and 51 genes.
The model assigns no subsystems; reactions are grouped by the KEGG pathway of their KEGG reaction, so a group may be only a fragment of its pathway. Arrows are two-way because the pipeline did not curate directions.

reaction | equation | compartment | EC | gene rule | PMID
MNXR55425_i: 10-Formyltetrahydrofolate:L-methionyl-tRNA N-formyltransferase | (6S)-5,6,7,8-tetrahydrofolate + N-formylmethionyl-tRNA(fMet) ⇌ 10-formyltetrahydrofolate(2-) + Met-tRNA(Met) | intracellular | 2.1.2.9 | Ccel_1529 | -
MNXR48613_i: L-Methionine:tRNAMet ligase (AMP-forming) | H(+) + diphosphate(3-) + AMP + Met-tRNA(Met) ⇌ ATP + L-methionine zwitterion + tRNA(Met) | intracellular | 6.1.1.10 | Ccel_0205 or Ccel_1098 or MetaCyc_GJET_1123_MONOMER | -
MNXR55176_i: L-Cysteine:tRNA(Cys) ligase (AMP-forming) | H(+) + ATP + L-cysteine zwitterion + tRNA(Cys) ⇌ diphosphate(3-) + AMP + L-cysteinyl-tRNA(Cys) | intracellular | 6.1.1.16 | Ccel_3324 or MetaCyc_GJET_3392_MONOMER | -
MNXR48752_i: L-glutamate:tRNA(Glu) ligase (AMP-forming) | ATP + L-glutamate + tRNA(Glu) ⇌ diphosphate(3-) + AMP + L-glutamyl-tRNA(Glu) | intracellular | 6.1.1.17, 6.1.1.24 | Ccel_2139 or MetaCyc_GJET_2185_MONOMER | -
MNXR59559_i: Glu-tRNA(Gln):L-glutamine amido-ligase(ADP-forming) | H2O + ATP + L-glutamine zwitterion + L-glutamyl-tRNA(Glu) ⇌ 2 H(+) + ADP + L-glutamate + Gln-tRNA(Gln) + phosphate | intracellular | 6.3.5.7 | Ccel_2435 or Ccel_2436 or Ccel_2437 or MetaCyc_GJET_2492_MONOMER or MetaCyc_GJET_2493_MONOMER or MetaCyc_GJET_2494_MONOMER | -
MNXR35885_i: L-Glutamine:tRNA(Gln) ligase (AMP-forming) | H(+) + diphosphate(3-) + AMP + Gln-tRNA(Gln) ⇌ ATP + L-glutamine zwitterion + tRNA(Gln) | intracellular | 6.1.1.18 | - | -
MNXR36000_i: Asp-tRNA(Asn):L-glutamine amido-ligase (ADP-forming) | H2O + ATP + L-glutamine zwitterion + L-aspartyl-tRNA(Asn) ⇌ 2 H(+) + ADP + L-glutamate + Asn-tRNA(Asn) + phosphate | intracellular | 6.3.5.6 | Ccel_2435 or Ccel_2436 or Ccel_2437 or MetaCyc_GJET_2492_MONOMER or MetaCyc_GJET_2493_MONOMER or MetaCyc_GJET_2494_MONOMER | -
MNXR48605_i: L-Asparagine:tRNA(Asn) ligase (AMP-forming) | H(+) + diphosphate(3-) + AMP + Asn-tRNA(Asn) ⇌ L-asparagine zwitterion + ATP + tRNA(Asn) | intracellular | 6.1.1.22 | Ccel_2574 or MetaCyc_GJET_2630_MONOMER | -
MNXR48604_i: L-Aspartate:tRNAAsp ligase (AMP-forming) | ATP + L-aspartate(1-) + tRNA(Asn) ⇌ diphosphate(3-) + AMP + L-aspartyl-tRNA(Asn) | intracellular | 6.1.1.-, 6.1.1.23 | MetaCyc_GJET_2630_MONOMER | -
MNXR55086_i: L-Aspartate:tRNA(Asp) ligase (AMP-forming) | ATP + L-aspartate(1-) + tRNA(Asp) ⇌ diphosphate(3-) + AMP + L-aspartyl-tRNA(Asn) | intracellular | 6.1.1.12, 6.1.1.23 | Ccel_1946 or MetaCyc_GJET_1991_MONOMER | -
MNXR48610_i: L-Isoleucine:tRNA(Ile) ligase (AMP-forming) | H(+) + diphosphate(3-) + AMP + L-isoleucyl-tRNA(Ile) ⇌ L-isoleucine zwitterion + ATP + tRNA(Ile) | intracellular | 6.1.1.5 | Ccel_1855 or MetaCyc_GJET_1897_MONOMER | -
MNXR48609_i: L-Histidine:tRNA(His) ligase (AMP-forming) | H(+) + diphosphate(3-) + AMP + L-histidyl-tRNA(His) ⇌ L-histidine zwitterion + ATP + tRNA(His) | intracellular | 6.1.1.21 | Ccel_1947 or MetaCyc_GJET_386_MONOMER or MetaCyc_GJET_1992_MONOMER | -
MNXR48614_i: L-Phenylalanine:tRNA(Ala) ligase (AMP-forming) | H(+) + diphosphate(3-) + AMP + L-phenylalanyl-tRNA(Phe) ⇌ ATP + tRNA(Phe) + L-phenylalanine | intracellular | 6.1.1.20 | Ccel_1442 or Ccel_1443 or MetaCyc_GJET_1474_MONOMER or MetaCyc_GJET_1475_MONOMER | -
MNXR48603_i: L-Arginine:tRNA(Arg) ligase (AMP-forming) | 2 H(+) + diphosphate(3-) + AMP + Arg-tRNA(Arg) ⇌ ATP + L-argininium(1+) + tRNA(Arg) | intracellular | 6.1.1.19 | Ccel_0285 or MetaCyc_GJET_291_MONOMER | -
MNXR48608_i: glycine:tRNA(Gly) ligase (AMP-forming) | H(+) + diphosphate(3-) + AMP + glycyl-tRNA(Gly) ⇌ glycine + ATP + tRNA(Gly) | intracellular | 6.1.1.14 | Ccel_1789 or MetaCyc_GJET_1831_MONOMER | -
MNXR48615_i: L-Serine:tRNA(Ser) ligase (AMP-forming) | H(+) + diphosphate(3-) + AMP + L-seryl-tRNA(Ser) ⇌ ATP + L-serine + tRNA(Ser) | intracellular | 6.1.1.11 | Ccel_3183 or MetaCyc_GJET_3249_MONOMER | -
MNXR60695_i: L-serine:tRNASec ligase (AMP-forming) | H(+) + ATP + L-serine + tRNA(Sec) ⇌ diphosphate(3-) + AMP + L-seryl-tRNA(Sec) | intracellular | 6.1.1.11 | Ccel_3183 or MetaCyc_GJET_3249_MONOMER | -
MNXR50045_i: L-Valine:tRNAVal ligase (AMP-forming) | H(+) + diphosphate(3-) + AMP + L-valyl-tRNA(Val) ⇌ L-valine zwitterion + ATP + tRNA(Val) | intracellular | 6.1.1.9 | Ccel_1199 or MetaCyc_GJET_1224_MONOMER | -
MNXR39686_i: L-Alanine:tRNA(Ala) ligase (AMP-forming) | H(+) + diphosphate(3-) + AMP + Ala-tRNA(Ala) ⇌ ATP + L-alanine zwitterion + tRNA(Ala) | intracellular | 6.1.1.7 | Ccel_2096 or MetaCyc_GJET_2143_MONOMER | -
MNXR55679_i: L-Lysine:tRNALys ligase (AMP-forming) | H(+) + ATP + L-lysinium(1+) + MNXM95609 ⇌ diphosphate(3-) + AMP + L-lysyl-tRNA(Lys) | intracellular | 6.1.1.6 | Ccel_0396 or MetaCyc_GJET_402_MONOMER | -
MNXR48611_i: L-Leucine:tRNA(Leu) ligase (AMP-forming) | H(+) + diphosphate(3-) + AMP + Leu-tRNA(Leu) ⇌ L-leucine zwitterion + ATP + tRNA(Leu) | intracellular | 6.1.1.4 | Ccel_3454 or MetaCyc_GJET_3529_MONOMER | -
MNXR48616_i: L-Threonine:tRNA(Thr) ligase (AMP-forming) | H(+) + diphosphate(3-) + AMP + L-threonyl-tRNA(Thr) ⇌ L-threonine zwitterion + ATP + tRNA(Thr) | intracellular | 6.1.1.3 | Ccel_1372 or Ccel_1373 or MetaCyc_GJET_1400_MONOMER or MetaCyc_GJET_1401_MONOMER | -
MNXR48617_i: L-Tryptophan -tRNA(Trp) ligase (AMP-forming) | H(+) + diphosphate(3-) + AMP + L-tryptophyl-tRNA(Trp) ⇌ ATP + tRNA(Trp) + L-tryptophan zwitterion | intracellular | 6.1.1.2 | Ccel_1411 or MetaCyc_GJET_1439_MONOMER | -
MNXR39679_i: L-Tyrosine:tRNA(Tyr) ligase (AMP-forming) | H(+) + diphosphate(3-) + AMP + L-tyrosyl-tRNA(Tyr) ⇌ ATP + L-tyrosine zwitterion + tRNA(Tyr) | intracellular | 6.1.1.1 | Ccel_2081 or MetaCyc_GJET_2127_MONOMER | -
MNXR39691_i: L-proline:tRNA(Pro) ligase (AMP-forming) | H(+) + diphosphate(3-) + AMP + L-prolyl-tRNA(Pro) ⇌ L-proline + ATP + tRNA(Pro) | intracellular | 6.1.1.15 | Ccel_0345 or MetaCyc_GJET_351_MONOMER | -
MNXR59509_i: L-Glutamate:tRNA(Gln) ligase (AMP-forming) | H(+) + ATP + tRNA(Gln) + L-glutamate ⇌ diphosphate(3-) + AMP + L-glutamyl-tRNA(Glu) | intracellular | 6.1.1.24 | MetaCyc_GJET_2185_MONOMER | -